Steroid biosynthesis in Kluyveromyces marxianus
Subsystem of The Consensus Genome-Scale Metabolic Model of Kluyveromyces marxianus (LabFisUFV/KmarxianusEthanol), a genome-scale metabolic model of Kluyveromyces marxianus. It holds 18 reactions and 15 genes.

1. Farnesyl-diphosphate:farnesyl-diphosphate farnesyltransferase (r_0313), EC 2.5.1.21
   2 farnesyl diphosphate + 24.0779 prot_W0T6X1 → diphosphate + presqualene diphosphate  (cytoplasm)
   Genes: ERG9

2. Presqualene diphosphate:farnesyl-diphosphate farnesyltransferase (r_0315), EC 2.5.1.21
   H+ + NADPH + presqualene diphosphate + 0.433179 prot_W0T6X1 → diphosphate + NADP(+) + squalene  (cytoplasm)
   Genes: ERG9

3. 4alpha-methylzymosterol-4-carboxylate[c]+NADP(+)[c]=>3-dehydro-4-methylzymosterol[c]+carbon dioxide[c]+H+[c]+NADPH[c] (r_0322), EC 1.1.1.170
   NADP(+) + 4alpha-methylzymosterol-4-carboxylate + 44.4055 prot_W0T9G1 → 3-dehydro-4-methylzymosterol + CO2 + H+ + NADPH  (cytoplasm)
   Genes: ERG26

4. 4alpha-methylzymosterol:NADP+ 3-oxidoreductase (r_0323), EC 1.1.1.270
   3-dehydro-4-methylzymosterol + H+ + NADPH + 80.8455 prot_W0T980 → 4alpha-methylzymosterol + NADP(+)  (cytoplasm)
   Genes: ERG27

5. 4alpha-methylzymosterol[c]+3 H+[c]+3 NADPH[c]+3 oxygen[c] => carbon dioxide[c]+4 H2O[c]+3 NADP(+)[c]+zymosterol[c] (r_0328)
   4alpha-methylzymosterol + 3 H+ + 3 NADPH + 3 oxygen + 2.20944 prot_standard → CO2 + 4 H2O + 3 NADP(+) + zymosterol  (cytoplasm)

6. S-Adenosyl-L-methionine:zymosterol C-methyltransferase (r_0318), EC 2.1.1.41
   S-adenosyl-L-methionine + zymosterol + 20.2909 prot_W0TAZ1 → fecosterol + H+ + S-adenosyl-L-homocysteine  (cytoplasm)
   Genes: ERG6

7. Squalene,hydrogen-donor:oxygen oxidoreductase (2,3-epoxidizing) (r_0316), EC 1.14.99.7
   H+ + NADPH + oxygen + squalene + 17.8696 prot_W0TBM3 → (S)-2,3-epoxysqualene + H2O + NADP(+)  (cytoplasm)
   Genes: ERG1

8. (S)-2,3-Epoxysqualene mutase (cyclizing, lanosterol-forming) (r_0317), EC 5.4.99.7
   (S)-2,3-epoxysqualene + 1.5122 prot_W0T9Z7 → lanosterol  (cytoplasm)
   Genes: ERG7

9. Lanosterol,NADPH:oxygen oxidoreductase (14-methyl cleaving) (r_0320), EC 1.14.13.70
   2 H+ + lanosterol + 3 NADPH + 3 oxygen + 31.932 prot_W0TA79 → 4,4-dimethyl-5alpha-cholesta-8,14,24-trien-3beta-ol + formate + 4 H2O + 3 NADP(+)  (cytoplasm)
   Genes: CYP707A7

10. 4,4-dimethyl-5a-cholesta-8,24-dien-3b-ol:NADP+ D14-oxidoreductase (r_0319), EC 1.3.1.70
   4,4-dimethyl-5alpha-cholesta-8,14,24-trien-3beta-ol + H+ + NADPH + 9.91248 prot_W0TG18 → 14-demethyllanosterol + NADP(+)  (cytoplasm)
   Genes: ERG24

11. 14-demethyllanosterol[c]+3 H+[c]+3 NADPH[c]+3 oxygen[c]=>4alpha-methylzymosterol-4-carboxylate[c]+4 H2O[c]+3 NADP(+)[c] (r_0327), EC 1.14.13.72
   14-demethyllanosterol + 3 H+ + 3 NADPH + 3 oxygen + 53.3944 prot_W0TD26 → 4 H2O + 3 NADP(+) + 4alpha-methylzymosterol-4-carboxylate  (cytoplasm)
   Genes: ERG25

12. fecosterol[r]=>episterol[r] (r_0324)
   fecosterol [endoplasmic Reticulum] + 3.34294 prot_W0TF99 [cytoplasm] → episterol [endoplasmic Reticulum]
   Genes: ERG2

13. episterol[r]+NADP(+)[r]=>5,7,24(28)-ergostatrienol[r]+H+[r]+NADPH[r] (r_0325)
   NADP(+) [endoplasmic Reticulum] + episterol [endoplasmic Reticulum] + 39.3037 prot_W0T7I0 [cytoplasm] → H+ [endoplasmic Reticulum] + NADPH [endoplasmic Reticulum] + 5,7,24(28)-ergostatrienol [endoplasmic Reticulum]
   Genes: ERG3

14. 5,7,24(28)-ergostatrienol[r]+NADP(+)[r]=>ergosta-5,7,22,24(28)-tetraen-3beta-ol[r]+H+[r]+NADPH[r] (r_0326)
   NADP(+) [endoplasmic Reticulum] + 5,7,24(28)-ergostatrienol [endoplasmic Reticulum] + 16.1606 prot_W0TF60 [cytoplasm] → ergosta-5,7,22,24(28)-tetraen-3beta-ol [endoplasmic Reticulum] + H+ [endoplasmic Reticulum] + NADPH [endoplasmic Reticulum]
   Genes: cyp524A1

15. ergosterol:NADP+ D24(241)-oxidoreductase (r_0321), EC 1.3.1.71
   ergosta-5,7,22,24(28)-tetraen-3beta-ol [endoplasmic Reticulum] + H+ [endoplasmic Reticulum] + NADPH [endoplasmic Reticulum] + 4.92907 prot_W0TAM6 [cytoplasm] → ergosterol [endoplasmic Reticulum] + NADP(+) [endoplasmic Reticulum]
   Genes: ERG4

16. Acyl-CoA:cholesterol O-acyltransferase (r_0329), EC 2.3.1.26
   ergosterol + acyl-CoA + 64.6932 prot_W0T8N7 → CoA + ergosterol ester  (cytoplasm)
   Genes: ARE2

17. Acyl-CoA:cholesterol O-acyltransferase (r_0312), EC 2.3.1.26
   acyl-CoA + cholesterol + 3.75888 prot_W0T8N7 → CoA + cholesterol ester  (cytoplasm)
   Genes: ARE2

18. cholesterol ester acylhydrolase (r_0314), EC 3.1.1.13
   H2O + cholesterol ester + 2.95289 prot_W0T9M9 → fatty acid + cholesterol  (cytoplasm)
   Genes: YEH2